GCF_040093915.1 (pascalaldo/bigg_models_data): Pyrimidine metabolism
Organism: an organism or community that the file does not name
19 reactions and 7 genes.
The model file names no subsystems; reactions are grouped by the subsystem or pathway that their identifiers have in BiGG, VMH, KEGG or MetaCyc, so a group may be only a fragment of its pathway.

reaction | equation | compartment | EC | gene rule | PMID
DATUP: DATP:uridine 5'-phosphotransferase | DATP + Uridine => DADP + H+ + UMP | cytosol | 2.7.1.48 | CLOINNGCF_040093915_16425 | -
DCMPDA: DCMP deaminase | DCMP + H2O + H+ => DUMP + Ammonium | cytosol | 3.5.4.12 | CLOINNGCF_040093915_01995 or CLOINNGCF_040093915_10110 | -
DGTUP: DGTP:uridine 5'-phosphotransferase | DGTP + Uridine => DGDP + H+ + UMP | cytosol | 2.7.1.48 | CLOINNGCF_040093915_16425 | -
DTTUP: DTTP:uridine 5'-phosphotransferase | DTTP + Uridine => DTDP + H+ + UMP | cytosol | 2.7.1.48 | CLOINNGCF_040093915_16425 | -
PYNP1: Pyrimidine-nucleoside phosphorylase (cytosine) | Cytosine + Alpha-D-Ribose 1-phosphate <=> Cytidine + Phosphate | cytosol | 2.4.2.2 | CLOINNGCF_040093915_08630 | -
DATCY: DATP:cytidine 5'-phosphotransferase | Cytidine + DATP => CMP + DADP + H+ | cytosol | 2.7.1.48 | CLOINNGCF_040093915_16425 | -
DCTCP: DCTP:cytidine 5'-phosphotransferase | Cytidine + DCTP => CMP + DCDP + H+ | cytosol | 2.7.1.48 | CLOINNGCF_040093915_16425 | -
DGTCY: DGTP:cytidine 5'-phosphotransferase | Cytidine + DGTP => CMP + DGDP + H+ | cytosol | 2.7.1.48 | CLOINNGCF_040093915_16425 | -
DTTGY: DTTP:cytidine 5'-phosphotransferase | Cytidine + DTTP => CMP + DTDP + H+ | cytosol | 2.7.1.48 | CLOINNGCF_040093915_16425 | -
DUTCP: DUTP:cytidine 5'-phosphotransferase | Cytidine + DUTP <=> CMP + DUDP + H+ | cytosol | 2.7.1.48 | CLOINNGCF_040093915_16425 | -
ITCY: ITP:cytidine 5'-phosphotransferase | Cytidine + ITP => CMP + H+ + IDP | cytosol | 2.7.1.48 | CLOINNGCF_040093915_07425 or CLOINNGCF_040093915_16425 | -
PYK5: Pyruvate kinase(5) | H+ + IDP + Phosphoenolpyruvate => ITP + Pyruvate | cytosol | 2.7.1.40 | CLOINNGCF_040093915_00135 | -
URIK3: Uridine kinase (ITP:Uridine) | ITP + Uridine => H+ + IDP + UMP | cytosol | 2.7.1.48 | CLOINNGCF_040093915_07425 or CLOINNGCF_040093915_16425 | -
UTCY: UTP:cytidine 5'-phosphotransferase | Cytidine + UTP => CMP + H+ + UDP | cytosol | 2.7.1.48 | CLOINNGCF_040093915_16425 | -
RNTR3_2 | CTP + Reduced FMN => DCTP + FMN C17H19N4O9P + H2O | cytosol | - | CLOINNGCF_040093915_15675 | -
DCTUP: DCTP:uridine 5'-phosphotransferase | DCTP + Uridine => DCDP + H+ + UMP | cytosol | 2.7.1.48 | CLOINNGCF_040093915_16425 | -
RNTR4_2 | Reduced FMN + UTP => DUTP + FMN C17H19N4O9P + H2O | cytosol | - | CLOINNGCF_040093915_15675 | -
DUTUP: DUTP:uridine 5'-phosphotransferase | DUTP + Uridine => DUDP + H+ + UMP | cytosol | 2.7.1.48 | CLOINNGCF_040093915_16425 | -
UTUP: UTP:uridine 5'-phosphotransferase | Uridine + UTP => H+ + UDP + UMP | cytosol | 2.7.1.48 | CLOINNGCF_040093915_16425 | -